40518.13 (emmamglass/ProbioticsAndWomensHealth): Valine, leucine and isoleucine degradation
Organism: Ruminococcus bromii
6 reactions and 3 genes.
The model file names no subsystems; reactions are grouped by the subsystem or pathway that their identifiers have in BiGG, VMH, KEGG or MetaCyc, so a group may be only a fragment of its pathway.
The model names genes by KEGG entries, such as cac:CA_C1479. These are probably homologs, not this organism's own genes.

1. Valine Transaminase (rxn38055_c), EC 2.6.1.42, 2.6.1.6
   L-Valine + 2-Oxoglutarate ⇌ 3-Methyl-2-oxobutanoate + L-Glutamate  (cytosol)
   Genes: cac:CA_C1479

2. Isoleucine Transaminase (rxn38053_c), EC 2.6.1.42
   L-Isoleucine + 2-Oxoglutarate ⇌ 3MOP + L-Glutamate  (cytosol)
   Genes: cac:CA_C1479

3. BRANCHED-CHAINAMINOTRANSFERLEU-RXN (rxn38054_c), EC 2.6.1.42, 2.6.1.6, 2.6.1.67
   L-Leucine + 2-Oxoglutarate ⇌ 4MOP + L-Glutamate  (cytosol)
   Genes: cac:CA_C1479

4. Isovaleryl-Coa Dehydrogenase (rxn27956_c), EC 1.3.8.4, 1.3.99.10, 1.3.99.3
   Isovaleryl-CoA + FAD ⇌ Dimethylacryloyl-CoA + FADH2  (cytosol)
   Genes: dalk:DSCA_58830

5. Propionyl-Coa Carboxylase (rxn20619_c), EC 6.4.1.3
   ATP + Propionyl-CoA + H2CO3 → D-methylmalonyl-CoA + ADP + Phosphate + H+  (cytosol)
   Genes: blq:L21SP5_01367

6. (S)-3-Hydroxy-3-Methylglutaryl-Coa Hydro-Lyase (Trans-3-Methylglutaconyl-Coa-Forming) (rxn01504_c), EC 4.2.1.18
   HMG-CoA ⇌ 3-Methylglutaconyl-CoA + H2O  (cytosol)

Genes: cac:CA_C1479, dalk:DSCA_58830, blq:L21SP5_01367